Polaromonas sp. JS666 (ModelSEED/ProjectNotebooks): Pantothenate and CoA biosynthesis
Organism: Polaromonas sp. JS666
12 reactions and 16 genes.
The model file names no subsystems; reactions are grouped by the subsystem or pathway that their identifiers have in BiGG, VMH, KEGG or MetaCyc, so a group may be only a fragment of its pathway.

1. ATP:pantothenate 4'-phosphotransferase (rxn12510), EC 2.7.1.33
   PAN + ATP ⇌ 4-phosphopantothenate + ADP  (cytosol)
   Genes: peg_4106

2. (R)-4'-Phosphopantothenate:L-cysteine ligase (rxn12512), EC 6.3.2.5, 6.3.2.51
   4-phosphopantothenate + L-Cysteine + ATP → PPi + (R)-4'-Phosphopantothenoyl-L-cysteine + AMP  (cytosol)
   Genes: peg_4782

3. N-[(R)-4'-Phosphopantothenoyl]-L-cysteine carboxy-lyase (rxn02341), EC 4.1.1.36
   H+ + (R)-4'-Phosphopantothenoyl-L-cysteine → CO2 + Phosphopantetheine  (cytosol)
   Genes: peg_4782

4. [Acyl-carrier-protein] 4'-pantetheine-phosphohydrolase (rxn06022), EC 3.1.4.14
   H2O + ACP ⇌ Phosphopantetheine + apo-ACP  (cytosol)
   Genes: GAP

5. ATP:pantetheine-4'-phosphate adenylyltransferase (rxn02175), EC 2.7.7.3
   ATP + Phosphopantetheine ⇌ Dephospho-CoA + PPi  (cytosol)
   Genes: peg_1979

6. ATP:dephospho-CoA 3'-phosphotransferase (rxn00100), EC 2.7.1.24
   Dephospho-CoA + ATP → CoA + ADP  (cytosol)
   Genes: peg_3090

7. CoA:apo-[acyl-carrier-protein] pantetheinephosphotransferase (rxn06023), EC 2.7.8.-, 2.7.8.7
   CoA + apo-ACP ⇌ Adenosine 3-5-bisphosphate + ACP  (cytosol)
   Genes: peg_5140

8. phosphopantothenate-cysteine ligase (rxn09177), EC 6.3.2.5
   4-phosphopantothenate + CTP + L-Cysteine → PPi + (R)-4'-Phosphopantothenoyl-L-cysteine + CMP  (cytosol)
   Genes: peg_4782

9. 2,3-Dihydroxy-3-methylbutanoate:NADP+ oxidoreductase (isomerizing) (rxn02186), EC 1.1.1.86
   H+ + NADPH + ALCTT ⇌ NADP + 2,3-Dihydroxy-isovalerate  (cytosol)
   Genes: peg_3757

10. 2,3-Dihydroxy-3-methylbutanoate hydro-lyase (rxn00898), EC 4.2.1.9
   2,3-Dihydroxy-isovalerate → H2O + 3-Methyl-2-oxobutanoate  (cytosol)
   Genes: peg_30 or peg_2553

11. 5,10-Methylenetetrahydrofolate:3-methyl-2-oxobutanoate (rxn00912), EC 2.1.2.11
   5-10-Methylenetetrahydrofolate + H2O + 3-Methyl-2-oxobutanoate ⇌ Tetrahydrofolate + 2-Dehydropantoate  (cytosol)
   Genes: peg_3036

12. (R)-Pantoate:NADP+ 2-oxidoreductase (rxn01790), EC 1.1.1.169
   Pantoate + NADP ⇌ H+ + NADPH + 2-Dehydropantoate  (cytosol)
   Genes: peg_4533 or peg_1465 or peg_5382 or peg_3437 or peg_1109 or peg_3757 or peg_5518

Genes: GAP, peg_5140, peg_3036, peg_4106, peg_4782, peg_3090, peg_1979, peg_3757, peg_30, peg_2553, peg_4533, peg_1465, peg_5382, peg_3437, peg_1109, peg_5518